TCA cycle II (plants and fungi) in Akkermansia muciniphila
Subsystem of Generated by homology with MetaCyc database (JunGeng/Microbiota-D3), a genome-scale metabolic model of Akkermansia muciniphila. It holds 7 reactions and 8 genes.

1. fumarase;fumarate hydratase;fumarase C;fumarase A;fumarase B, EC 4.2.1.2
   (S)-malate ⇌ fumarate + H2O  (system)
   Genes: GOZ73_RS11705

2. 2-ketoglutarate dehydrogenase;dihydrolipoamide dehydrogenase;2-oxoglutarate dehydrogenase
   2-oxoglutarate + CoA + NAD+ → CO2 + NADH + succinyl-CoA  (system)
   Genes: WP_012420725.1 or WP_012420726.1

3. succinyl-CoA synthetase (ADP-forming);succinate-CoA ligase;Succinyl-CoA ligase;succinyl-CoA ligase, EC 6.2.1.5
   ATP + CoA + succinate ⇌ ADP + phosphate + succinyl-CoA  (system)
   Genes: WP_012420745.1 or WP_012420746.1

4. malate dehydrogenase;malate dehydrogenase (NAD-linked);malate dehydrogenase (NAD), EC 1.1.1.37
   (S)-malate + NAD+ ⇌ NADH + oxaloacetate + H+  (system)
   Genes: GOZ73_RS07615

5. citrate synthase, EC 2.3.3.16, 2.3.3.1
   acetyl-CoA + oxaloacetate + H2O → citrate + CoA + H+  (system)
   Genes: GOZ73_RS08850

6. citrate hydro-lyase;citrate dehydratase;citrate hydro-lyase (cis-aconitate-forming);aconitase;aconitate hydratase;Cytoplasmic aconitate hydratase
   citrate ⇌ cis-aconitate + H2O  (system)
   Genes: WP_012419951.1

7. D-threo-isocitrate hydro-lyase (cis-aconitate-forming);aconitate hydratase;aconitase
   cis-aconitate + H2O ⇌ D-threo-isocitrate  (system)
   Genes: WP_012419951.1

Genes: GOZ73_RS11705, GOZ73_RS08850, WP_012419951.1, WP_012420725.1, WP_012420726.1, WP_012420745.1, WP_012420746.1, GOZ73_RS07615